One subsystem of SRR9222438.asm1 (Gibbons-Lab/2021_microbiome_course_data), a genome-scale metabolic model of an organism or community that the file does not name: 9 reactions and 6 genes.
The model file names no subsystems; reactions are grouped by the subsystem or pathway that their identifiers have in BiGG, VMH, KEGG or MetaCyc, so a group may be only a fragment of its pathway.

- Acetyl-CoA + Decanoyl CoA <=> 3-Oxododecanoyl-CoA + CoA in the cytosol. Acetyl CoA C acyltransferase  decanoyl CoA (EC 2.3.1.16), no gene assigned.
- Acetyl-CoA + Dodecanoyl CoA n C120CoA <=> 3-Oxotetradecanoyl-CoA + CoA in the cytosol. Acetyl CoA C acyltransferase  dodecanoyl CoA, no gene assigned.
- 2 2-Methylbutanoyl-CoA + O2 => 2 Trans-2-Methylbut-2-enoyl-CoA + 2 H2O in the cytosol. Acyl CoA dehydrogenase  2 methylbutnoyl CoA (EC 1.3.99.2), encoded by k141_16_58.
- Decanoyl CoA + NAD+ <=> Trans-Dec-2-enoyl-CoA + H+ + NADH in the cytosol. Acyl CoA dehydrogenase  decanoyl CoA (EC 1.3.99.3), encoded by k141_16_58.
- Dodecanoyl CoA n C120CoA + NAD+ <=> H+ + NADH + Trans Dodec 2 enoyl CoA in the cytosol. Acyl CoA dehydrogenase  dodecanoyl CoA, encoded by k141_16_58.
- (S)-3-Hydroxydodecanoyl-CoA <=> H2O + Trans Dodec 2 enoyl CoA in the cytosol. 3 hydroxyacyl CoA dehydratase  3 hydroxydodecanoyl CoA (EC 4.2.1.17, 4.2.1.74), no gene assigned.
- NAD+ + Palmitoyl-CoA (n-C16:0CoA) <=> H+ + Trans-Hexadec-2-enoyl-CoA + NADH in the cytosol. Acyl-CoA dehydrogenase (hexadecanoyl-CoA), encoded by k141_16_58.
- 3-Hydroxy-2-methylpropanoate + NAD+ => H+ + S Methylmalonate semialdehyde + NADH in the cytosol. 3 hydroxyacyl CoA dehydrogenase, no gene assigned.
- Acetyl-CoA + 17 H+ + 6 Malonyl CoA + 12 NADPH => 6 CO2 + 7 CoA + 5 H2O + 12 NADP+ + Tetradecanoate (n-C14:0) in the cytosol. B-ketoacyl synthetase (n-C14:0) (EC 2.3.1.41), encoded by (k141_43_121 and k141_43_122 and k141_43_123 and k141_43_126) or (k141_13_58 and k141_43_121 and k141_43_122 and k141_43_123 and k141_43_126).

Genes: k141_16_58, k141_43_121, k141_43_122, k141_43_123, k141_43_126, k141_13_58

Subsystem: Lipids